One subsystem of YL27 (AGStecher/OMM12-Resource), a genome-scale metabolic model of an organism or community that the file does not name: 5 reactions and 2 genes.

reaction | equation | compartment | EC | gene rule | PMID
D-glucose-6-phosphate aldose-ketose-isomerase | D-glucose-6-phosphate <-> D-fructose-6-phosphate | cytosol | 5.3.1.9 | QQR08260_1 | -
beta-D-Glucose 6-phosphate ketol-isomerase | beta-D-Glucose 6-phosphate <-> D-fructose-6-phosphate | cytosol | 5.3.1.9 | QQR08260_1 | -
ATP:D-mannose 6-phosphotransferase | ATP + D-Mannose -> H+ + ADP + D-mannose-6-phosphate | cytosol | 2.7.1.7 | QQR10350_1 | -
alpha-D-Glucose 6-phosphate ketol-isomerase | D-glucose-6-phosphate <-> beta-D-Glucose 6-phosphate | cytosol | 5.3.1.9 | QQR08260_1 | -
alpha-D-Glucose 6-phosphate ketol-isomerase | 6-O-phosphonato-alpha-D-glucopyranose <-> 6-O-phosphonato-beta-D-fructofuranose | cytosol | 5.3.1.9 | QQR08260_1 | -

Subsystem: 1,5-anhydrofructose degradation